One subsystem of 997 (emmaatlls/git_repository), a genome-scale metabolic model of an organism or community that the file does not name: 3 reactions.
The model file names no subsystems; reactions are grouped by the subsystem or pathway that their identifiers have in BiGG, VMH, KEGG or MetaCyc, so a group may be only a fragment of its pathway.

1. Aminoacetaldehyde CO2 ligase  spontaneous reaction
   2-Aminomalonate semialdehyde + H+ → Aminoacetaldehyde + CO2  (cytosol)
   Genes: none (spontaneous)

2. L-cysteine, EC 4.2.1.22, 4.4.1.1
   Hydrogen sulfide + L-Serine ⇌ L-Cysteine + H2O  (cytosol)

3. L-serine ammonia-lyase, EC 4.3.1.15, 4.3.1.17, 4.3.1.19
   L-Serine → H+ + Ammonia + Pyruvate  (cytosol)

Subsystem: Glycine, serine and threonine metabolism